A KEGG organism pathway
Organism: Bacillus subtilis subsp. subtilis BAB-1 (Prokaryotes > Bacteria > Bacilli > Bacillus)
The steps and any description are KEGG's general ones. This genome's genes are matched to them by orthology.

Reactions:
* 3-Hydroxy-3-(4-methylpent-3-en-1-yl)glutaryl-CoA => 7-Methyl-3-oxo-6-octenoyl-CoA. 3-Hydroxy-3-(4-methylpent-3-en-1-yl)glutaryl-CoA <=> 7-Methyl-3-oxo-6-octenoyl-CoA + Acetate (R08090, EC 4.1.3.4). Catalysed by hydroxymethylglutaryl-CoA lyase: I653_09470.
* 7-Methyl-3-oxo-6-octenoyl-CoA => 5-Methylhex-4-enoyl-CoA. 7-Methyl-3-oxo-6-octenoyl-CoA + CoA <=> 5-Methylhex-4-enoyl-CoA + Acetyl-CoA (R08091, EC 2.3.1.16). Catalysed by acetyl-CoA acyltransferase: I653_15855.
* 5-Methyl-3-oxo-4-hexenoyl-CoA => 3-Methylcrotonyl-CoA. 5-Methyl-3-oxo-4-hexenoyl-CoA + CoA <=> 3-Methylcrotonyl-CoA + Acetyl-CoA (R08095, EC 2.3.1.16). Catalysed by acetyl-CoA acyltransferase: I653_15855.

This pathway is Pinene, camphor and geraniol degradation - Bacillus subtilis subsp. subtilis BAB-1.
KEGG pathway bsy00907
Class: Metabolism > Metabolism of terpenoids and polyketides
